Glutathione metabolism in Thermoplasma acidophilum (strain ATCC 25905 / DSM 1728 / JCM 9062 / NBRC 15155 / AMRC-C165)
Subsystem of Path2Models BMID000000140373, a genome-scale metabolic model of Thermoplasma acidophilum (strain ATCC 25905 / DSM 1728 / JCM 9062 / NBRC 15155 / AMRC-C165). It holds 7 reactions and 3 genes.
The model assigns no subsystems; reactions are grouped by the KEGG pathway of their KEGG reaction, so a group may be only a fragment of its pathway. Arrows are two-way because the pipeline did not curate directions.

reaction | equation | compartment | EC | gene rule | PMID
MNXR4895_i: S-adenosylmethioninamine:spermidine 3-aminopropyltransferase | H(+) + 5'-S-methyl-5'-thioadenosine + spermine(4+) <=> spermidine(3+) + S-adenosylmethioninaminium | intracellular | 2.5.1.16, 2.5.1.22 | Ta0355 | -
MNXR4892_i: S-adenosylmethioninamine:putrescine 3-aminopropyltransferase | H(+) + spermidine(3+) + 5'-S-methyl-5'-thioadenosine <=> putrescine + S-adenosylmethioninaminium | intracellular | 2.5.1.16 | Ta0355 | -
MNXR60752_i: S-adenosylmethioninamine:cadaverine 3-aminopropyltransferase | H(+) + 5'-S-methyl-5'-thioadenosine + aminopropylcadaverine <=> S-adenosylmethioninaminium + cadaverine | intracellular | 2.5.1.16 | Ta0355 | -
MNXR48635_i: (5-Glutamyl)-peptide:amino-acid 5-glutamyltransferase | H2O + R-S-Glutathione <=> H(+) + R-S-Cysteinylglycine + L-glutamate | intracellular | 2.3.2.2 | Ta0994 | -
MNXR31648_i: glutathione gamma-glutamylaminopeptidase | H2O + glutathione <=> L-cysteinylglycine + L-glutamate | intracellular | 2.3.2.2, 3.4.11.4, 3.4.19.13 | Ta0994 | -
MNXR54737_i: glutathione:L-amino-acid 5-glutamyltransferase | H(+) + an L-amino acid + glutathione <=> 5-L-glutamyl amino acid + L-cysteinylglycine | intracellular | 2.3.2.2 | Ta0994 | -
MNXR31729_i: Isocitrate:NADP+ oxidoreductase (decarboxylating) | CO(2) + 2-oxoglutarate + NADPH <=> NADP(+) + isocitrate(3-) | intracellular | 1.1.1.42 | Ta0117 | -

Genes: Ta0355, Ta0994, Ta0117